Selenocompound metabolism in Thermosynechococcus elongatus (strain BP-1)
Subsystem of Path2Models BMID000000140975, a genome-scale metabolic model of Thermosynechococcus elongatus (strain BP-1). It holds 7 reactions and 6 genes.
The model assigns no subsystems; reactions are grouped by the KEGG pathway of their KEGG reaction, so a group may be only a fragment of its pathway. Arrows are two-way because the pipeline did not curate directions.

- 2 H(+) + 3 H2O + 3 NADP(+) + hydrogen selenide ⇌ 5 H(+) + selenous acid + 3 NADPH in the intracellular. Hydrogen selenide:NADP+ oxidoreductase (EC 1.8.1.2, 1.8.1.9), encoded by tll1924.
- H(+) + L-alanine zwitterion + an oxidized electron acceptor + hydrogen selenide ⇌ AH2 + L-selenocysteine zwitterion in the intracellular. L-selenocysteine selenide-lyase (L-alanine-forming) (EC 4.4.1.16), encoded by tlr2068.
- 2 H(+) + selenic acid + ATP ⇌ 2 H(+) + diphosphate(3-) + adenosine 5'-phosphoselenate in the intracellular. ATP:selenate adenylyltransferase (EC 2.7.7.4), encoded by tll1044.
- diphosphate(3-) + AMP + Sem-tRNA(Met) ⇌ L-selenomethionine + ATP + tRNA(Met) in the intracellular. Selenomethionine:tRNAMet ligase (AMP-forming) (EC 6.1.1.10), encoded by tlr0750.
- 5 H(+) + L-selenomethionine + tetrahydropteroyltri-L-glutamate(4-) ⇌ 5 H(+) + selenohomocysteine + 5-methyltetrahydropteroyltri-L-glutamate(4-) in the intracellular. 5-methyltetrahydropteroyltri-L-glutamate:L-selenohomocysteine Se-methyltransferase (EC 2.1.1.13, 2.1.1.14), encoded by tll1027 or tlr1090.
- H2O + Se-methyl-L-selenocysteine zwitterion ⇌ NH4(+) + pyruvate + methylselenol in the intracellular. Se-methyl-L-selenocysteine methaneselenol-lyase (deaminating; pyruvate-forming) (EC 4.4.1.16), encoded by tlr2068.
- 2 H2O + 2 NADP(+) + methylselenol ⇌ 2 H(+) + Methylselenic acid + 2 NADPH in the intracellular. methaneselenol:NADP+ oxidoreductase (EC 1.8.1.9), encoded by tll1924.